Oxidative phosphorylation - Alteromonas macleodii Balearic Sea AD45
KEGG pathway amb00190
Organism: Alteromonas macleodii Balearic Sea AD45 (Prokaryotes > Bacteria > other Gammaproteobacteria > Alteromonas)
Genes are placed on KEGG's reference pathway by orthology. The organism may not use every step.
Class: Metabolism > Energy metabolism

Reactions:
* Succinate + Quinone => Fumarate + Hydroquinone. Quinone + Succinate <=> Hydroquinone + Fumarate (R02164, EC 1.3.5.1). Catalysed by succinate dehydrogenase flavoprotein subunit: sdhA (AMBAS45_09650); succinate dehydrogenase iron-sulfur subunit: AMBAS45_09655; succinate dehydrogenase cytochrome b subunit: AMBAS45_09640; succinate dehydrogenase membrane anchor subunit: AMBAS45_09645.

Other genes on the map:
* AMBAS45_18720: respiratory NADH dehydrogenase II [K03885; EC 1.6.5.9]
* AMBAS45_03645: Ubiquinol-cytochrome

Modules complete in this genome:
* Cytochrome c oxidase, cbb3-type (M00156)
* Cytochrome bd ubiquinol oxidase (M00153)
* Succinate dehydrogenase, prokaryotes (M00149)
* Cytochrome bc1 complex respiratory unit (M00151)
* Cytochrome c oxidase, prokaryotes (M00155)
* Cytochrome o ubiquinol oxidase (M00417)
